One subsystem of HealthyGEM (ssbio/Alveolar-Macrophage), a genome-scale metabolic model of Homo sapiens: 38 reactions and 35 genes.

reaction | equation | compartment | EC | gene rule | PMID
MAR06426 | alpha-tocotrienol + H+ + NADPH + O2 => 13-hydroxy-alpha-tocotrienol + H2O + NADP+ | cytosol | 1.14.13.30 | CYP4F11 or CYP4F2 or CYP4F8 or CYP4F3 | 11997390, 10191290, 12368403
MAR06428 | 13-hydroxy-alpha-tocotrienol + H+ + 2 NADPH + 2 O2 => 13-carboxy-alpha-tocotrienol + 3 H2O + 2 NADP+ | cytosol | 1.14.13.30 | CYP4F11 or CYP4F2 or CYP4F8 or CYP4F3 | 10191290, 11997390, 12368403
MAR06427 | alpha-tocotrienol + H+ + NADPH + O2 => 13-hydroxy-alpha-tocotrienol + H2O + NADP+ | endoplasmic reticulum | 1.14.13.30 | CYP4F11 or CYP4F2 or CYP4F8 or CYP4F3 | 11997390, 10191290, 12368403
MAR06429 | 13-hydroxy-alpha-tocotrienol + H+ + 2 NADPH + 2 O2 => 13-carboxy-alpha-tocotrienol + 3 H2O + 2 NADP+ | endoplasmic reticulum | 1.14.13.30 | CYP4F11 or CYP4F2 or CYP4F8 or CYP4F3 | 10191290, 11997390, 12368403
MAR06432 | 13-carboxy-alpha-tocotrienol + ATP + CoA + 2 H2O + NAD+ => 11-carboxy-alpha-tocotrienol + AMP + 2 H+ + NADH + PPi + propanoyl-CoA | mitochondria | 1.1.1.35, 1.3.3.6, 2.3.1.154, 2.3.1.16, 3.1.2.2, 4.2.1.17, 5.1.99.4, 6.2.1.- | ACAA1 or HSD17B10 or HADHA or ACOX3 or ACOT7 or ACOT8 or ACOT2 or ECHS1 or HSD17B4 or BAAT or HADHB or HADH or SLC27A2 or SLC27A3 or ACOX1 or ACSF2 or ACAA2 or AMACR | -
MAR06433 | 11-carboxy-alpha-tocotrienol + ATP + CoA + 2 H2O + NAD+ + O2 => 9-carboxy-alpha-tocotrienol + acetyl-CoA + AMP + 2 H+ + H2O2 + NADH + PPi | mitochondria | 1.1.1.35, 1.3.1.34, 1.3.3.6, 2.3.1.16, 3.1.2.2, 3.1.2.27, 4.2.1.17, 5.1.99.4, 5.3.3.8, 6.2.1.- | ACAA1 or HSD17B10 or HADHA or ACOX3 or ACOT7 or ACOT8 or DECR1 or ACOT2 or ECHS1 or HSD17B4 or BAAT or HADHB or HADH or SLC27A2 or SLC27A3 or ACOX1 or ACSF2 or ACAA2 or ECI1 or ECI2 or AMACR or DECR2 | -
MAR06434 | 9-carboxy-alpha-tocotrienol + ATP + CoA + 2 H2O + NAD+ => 7-carboxy-alpha-tocotrienol + AMP + 2 H+ + NADH + PPi + propanoyl-CoA | mitochondria | - | - | -
MAR06435 | 7-carboxy-alpha-tocotrienol + ATP + CoA + 2 H2O + O2 => 5-carboxy-alpha-chromanol + acetyl-CoA + AMP + H+ + H2O2 + PPi | mitochondria | 1.1.1.35, 1.3.1.34, 1.3.3.6, 2.3.1.16, 3.1.2.2, 3.1.2.27, 4.2.1.17, 5.1.99.4, 5.3.3.8, 6.2.1.- | ACAA1 or HSD17B10 or HADHA or ACOX3 or ACOT7 or ACOT8 or DECR1 or ACOT2 or ECHS1 or HSD17B4 or BAAT or HADHB or HADH or SLC27A2 or SLC27A3 or ACOX1 or ACSF2 or ACAA2 or ECI1 or ECI2 or AMACR or DECR2 | -
MAR06436 | 5-carboxy-alpha-chromanol + ATP + CoA + 2 H2O + NAD+ + O2 => 3-carboxy-alpha-chromanol + AMP + 2 H+ + H2O2 + NADH + PPi + propanoyl-CoA | mitochondria | 1.1.1.35, 1.3.3.6, 2.3.1.154, 2.3.1.16, 3.1.2.2, 4.2.1.17, 5.1.99.4, 6.2.1.- | ACAA1 or HSD17B10 or HADHA or ACOX3 or ACOT7 or ACOT8 or ACOT2 or ECHS1 or HSD17B4 or BAAT or HADHB or HADH or SLC27A2 or SLC27A3 or ACOX1 or ACSF2 or ACAA2 or AMACR | -
MAR06441 | gamma-tocotrienol + H+ + NADPH + O2 => 13-hydroxy-gamma-tocotrienol + H2O + NADP+ | cytosol | 1.14.13.30 | CYP4F11 or CYP4F2 or CYP4F8 or CYP4F3 | 11997390, 10191290, 12368403
MAR06443 | 13-hydroxy-gamma-tocotrienol + H+ + 2 NADPH + 2 O2 => 13-carboxy-gamma-tocotrienol + 3 H2O + 2 NADP+ | cytosol | 1.14.13.30 | CYP4F11 or CYP4F2 or CYP4F8 or CYP4F3 | 11997390, 10191290, 12368403
MAR06442 | gamma-tocotrienol + H+ + NADPH + O2 => 13-hydroxy-gamma-tocotrienol + H2O + NADP+ | endoplasmic reticulum | 1.14.13.30 | CYP4F11 or CYP4F2 or CYP4F8 or CYP4F3 | 11997390, 10191290, 12368403
MAR06444 | 13-hydroxy-gamma-tocotrienol + H+ + 2 NADPH + 2 O2 => 13-carboxy-gamma-tocotrienol + 3 H2O + 2 NADP+ | endoplasmic reticulum | 1.14.13.30 | CYP4F11 or CYP4F2 or CYP4F8 or CYP4F3 | 11997390, 10191290, 12368403
MAR06447 | 13-carboxy-gamma-tocotrienol + ATP + CoA + 2 H2O + NAD+ => 11-carboxy-gamma-tocotrienol + AMP + 2 H+ + NADH + PPi + propanoyl-CoA | mitochondria | - | - | -
MAR06448 | 11-carboxy-gamma-tocotrienol + ATP + CoA + 2 H2O + NAD+ + O2 => 9-carboxy-gamma-tocotrienol + acetyl-CoA + AMP + 2 H+ + H2O2 + NADH + PPi | mitochondria | 1.1.1.35, 1.3.1.34, 1.3.3.6, 2.3.1.16, 3.1.2.2, 3.1.2.27, 4.2.1.17, 5.1.99.4, 5.3.3.8, 6.2.1.- | ACAA1 or HSD17B10 or HADHA or ACOX3 or ACOT7 or ACOT8 or DECR1 or ACOT2 or ECHS1 or HSD17B4 or BAAT or HADHB or HADH or SLC27A2 or SLC27A3 or ACOX1 or ACSF2 or ACAA2 or ECI1 or ECI2 or AMACR or DECR2 | -
MAR06450 | 9-carboxy-gamma-tocotrienol + ATP + CoA + 2 H2O + NAD+ => 7-carboxy-gamma-tocotrienol + AMP + 2 H+ + NADH + PPi + propanoyl-CoA | mitochondria | 1.1.1.35, 1.3.3.6, 2.3.1.154, 2.3.1.16, 3.1.2.2, 4.2.1.17, 5.1.99.4, 6.2.1.- | ACAA1 or HSD17B10 or HADHA or ACOX3 or ACOT7 or ACOT8 or ACOT2 or ECHS1 or HSD17B4 or BAAT or HADHB or HADH or SLC27A2 or SLC27A3 or ACOX1 or ACSF2 or ACAA2 or AMACR | -
MAR06451 | 7-carboxy-gamma-tocotrienol + ATP + CoA + 2 H2O + O2 => 5-carboxy-gamma-chromanol + acetyl-CoA + AMP + H+ + H2O2 + PPi | mitochondria | 1.1.1.35, 1.3.1.34, 1.3.3.6, 2.3.1.16, 3.1.2.2, 3.1.2.27, 4.2.1.17, 5.1.99.4, 5.3.3.8, 6.2.1.- | ACAA1 or HSD17B10 or HADHA or ACOX3 or ACOT7 or ACOT8 or DECR1 or ACOT2 or ECHS1 or HSD17B4 or BAAT or HADHB or HADH or SLC27A2 or SLC27A3 or ACOX1 or ACSF2 or ACAA2 or ECI1 or ECI2 or AMACR or DECR2 | -
MAR06453 | 5-carboxy-gamma-chromanol + ATP + CoA + 2 H2O + NAD+ + O2 => AMP + gamma-carboxyethyl-hydroxychroman + 2 H+ + H2O2 + NADH + PPi + propanoyl-CoA | mitochondria | 1.1.1.35, 1.3.3.6, 2.3.1.154, 2.3.1.16, 3.1.2.2, 4.2.1.17, 5.1.99.4, 6.2.1.- | ACAA1 or HSD17B10 or HADHA or ACOX3 or ACOT7 or ACOT8 or ACOT2 or ECHS1 or HSD17B4 or BAAT or HADHB or HADH or SLC27A2 or SLC27A3 or ACOX1 or ACSF2 or ACAA2 or AMACR | -
MAR06464 | gamma-tocopherol + H+ + NADPH + O2 => 13-hydroxy-gamma-tocopherol + H2O + NADP+ | cytosol | 1.14.13.30 | CYP4F11 or CYP4F2 or CYP4F8 or CYP4F3 | 11997390
MAR06466 | 13-hydroxy-gamma-tocopherol + H+ + 2 NADPH + 2 O2 => 13-carboxy-gamma-tocopherol + 3 H2O + 2 NADP+ | cytosol | 1.14.13.30 | CYP4F11 or CYP4F2 or CYP4F8 or CYP4F3 | 11997390
MAR06465 | gamma-tocopherol + H+ + NADPH + O2 => 13-hydroxy-gamma-tocopherol + H2O + NADP+ | endoplasmic reticulum | 1.14.13.30 | CYP4F11 or CYP4F2 or CYP4F8 or CYP4F3 | 11997390
MAR06467 | 13-hydroxy-gamma-tocopherol + H+ + 2 NADPH + 2 O2 => 13-carboxy-gamma-tocopherol + 3 H2O + 2 NADP+ | endoplasmic reticulum | 1.14.13.30 | CYP4F11 or CYP4F2 or CYP4F8 or CYP4F3 | 11997390
MAR06470 | 13-carboxy-gamma-tocopherol + ATP + CoA + 2 H2O + NAD+ + O2 => 11-carboxy-gamma-chromanol + AMP + 2 H+ + H2O2 + NADH + PPi + propanoyl-CoA | mitochondria | - | - | -
MAR06471 | 11-carboxy-gamma-chromanol + ATP + CoA + 2 H2O + NAD+ + O2 => 9-carboxy-gamma-chromanol + acetyl-CoA + AMP + 2 H+ + H2O2 + NADH + PPi | mitochondria | 1.1.1.35, 1.3.3.6, 2.3.1.154, 2.3.1.16, 3.1.2.2, 4.2.1.17, 5.1.99.4, 6.2.1.- | ACAA1 or HSD17B10 or HADHA or ACOX3 or ACOT7 or ACOT8 or ACOT2 or ECHS1 or HSD17B4 or BAAT or HADHB or HADH or SLC27A2 or SLC27A3 or ACOX1 or ACSF2 or ACAA2 or AMACR | -
MAR06472 | 9-carboxy-gamma-chromanol + ATP + CoA + 2 H2O + NAD+ + O2 => 7-carboxy-gamma-chromanol + AMP + 2 H+ + H2O2 + NADH + PPi + propanoyl-CoA | mitochondria | 1.1.1.35, 1.3.3.6, 2.3.1.154, 2.3.1.16, 3.1.2.2, 4.2.1.17, 5.1.99.4, 6.2.1.- | ACAA1 or HSD17B10 or HADHA or ACOX3 or ACOT7 or ACOT8 or ACOT2 or ECHS1 or HSD17B4 or BAAT or HADHB or HADH or SLC27A2 or SLC27A3 or ACOX1 or ACSF2 or ACAA2 or AMACR | -
MAR06473 | 7-carboxy-gamma-chromanol + ATP + CoA + 2 H2O + NAD+ + O2 => 5-carboxy-gamma-chromanol + acetyl-CoA + AMP + 2 H+ + H2O2 + NADH + PPi | mitochondria | 1.1.1.35, 1.3.3.6, 2.3.1.154, 2.3.1.16, 3.1.2.2, 4.2.1.17, 5.1.99.4, 6.2.1.- | ACAA1 or HSD17B10 or HADHA or ACOX3 or ACOT7 or ACOT8 or ACOT2 or ECHS1 or HSD17B4 or BAAT or HADHB or HADH or SLC27A2 or SLC27A3 or ACOX1 or ACSF2 or ACAA2 or AMACR | -
MAR06476 | alpha-tocopherol + H+ + NADPH + O2 => 13-hydroxy-alpha-tocopherol + H2O + NADP+ | cytosol | 1.14.13.30 | CYP4F11 or CYP4F2 or CYP4F8 or CYP4F3 | 11997390
MAR06478 | 13-hydroxy-alpha-tocopherol + H+ + 2 NADPH + 2 O2 => 13-carboxy-alpha-tocopherol + 3 H2O + 2 NADP+ | cytosol | 1.14.13.30 | CYP4F11 or CYP4F2 or CYP4F8 or CYP4F3 | 11997390
MAR06477 | alpha-tocopherol + H+ + NADPH + O2 => 13-hydroxy-alpha-tocopherol + H2O + NADP+ | endoplasmic reticulum | 1.14.13.30 | CYP4F11 or CYP4F2 or CYP4F8 or CYP4F3 | 11997390
MAR06479 | 13-hydroxy-alpha-tocopherol + H+ + 2 NADPH + 2 O2 => 13-carboxy-alpha-tocopherol + 3 H2O + 2 NADP+ | endoplasmic reticulum | 1.14.13.30 | CYP4F11 or CYP4F2 or CYP4F8 or CYP4F3 | 11997390
MAR06482 | 13-carboxy-alpha-tocopherol + ATP + CoA + 2 H2O + NAD+ + O2 => 11-carboxy-alpha-chromanol + AMP + 2 H+ + H2O2 + NADH + PPi + propanoyl-CoA | mitochondria | - | - | -
MAR06484 | 11-carboxy-alpha-chromanol + ATP + CoA + 2 H2O + NAD+ + O2 => 9-carboxy-alpha-chromanol + acetyl-CoA + AMP + 2 H+ + H2O2 + NADH + PPi | mitochondria | 1.1.1.35, 1.3.3.6, 2.3.1.154, 2.3.1.16, 3.1.2.2, 4.2.1.17, 5.1.99.4, 6.2.1.- | ACAA1 or HSD17B10 or HADHA or ACOX3 or ACOT7 or ACOT8 or ACOT2 or ECHS1 or HSD17B4 or BAAT or HADHB or HADH or SLC27A2 or SLC27A3 or ACOX1 or ACSF2 or ACAA2 or AMACR | -
MAR06486 | 9-carboxy-alpha-chromanol + ATP + CoA + 2 H2O + NAD+ + O2 => 7-carboxy-alpha-chromanol + AMP + 2 H+ + H2O2 + NADH + PPi + propanoyl-CoA | mitochondria | 1.1.1.35, 1.3.3.6, 2.3.1.154, 2.3.1.16, 3.1.2.2, 4.2.1.17, 5.1.99.4, 6.2.1.- | ACAA1 or HSD17B10 or HADHA or ACOX3 or ACOT7 or ACOT8 or ACOT2 or ECHS1 or HSD17B4 or BAAT or HADHB or HADH or SLC27A2 or SLC27A3 or ACOX1 or ACSF2 or ACAA2 or AMACR | -
MAR06488 | 7-carboxy-alpha-chromanol + ATP + CoA + 2 H2O + NAD+ + O2 => 5-carboxy-alpha-chromanol + acetyl-CoA + AMP + 2 H+ + H2O2 + NADH + PPi | mitochondria | - | - | -
MAR06490 | gamma-carboxyethyl-hydroxychroman + UDP-glucuronate => gamma-CEHC-glucuronide + UDP | cytosol | 2.4.1.17 | UGT2A3 or UGT2B28 or UGT2B4 or UGT2A1 or UGT2B15 or DDOST or UGT1A10 | 10191290
MAR06492 | gamma-CEHC-glucuronide + H2O <=> gamma-carboxyethyl-hydroxychroman + glucuronate + H+ | cytosol | 3.2.1.31 | KL or GUSB | 10191290
MAR06495 | 3-carboxy-alpha-chromanol + UDP-glucuronate => alpha-CEHC-glucuronide + UDP | cytosol | 2.4.1.17 | UGT2A3 or UGT2B28 or UGT2B4 or UGT2A1 or UGT2B15 or DDOST or UGT1A10 | 10191290
MAR06496 | alpha-CEHC-glucuronide + H2O => 3-carboxy-alpha-chromanol + glucuronate + H+ | cytosol | 3.2.1.31 | KL or GUSB | 10191290, 11818531, 11087858, 10690708

Subsystem: Vitamin E metabolism